model_red (coltonlloyd/OptAux): Glyoxylate Metabolism
Organism: Escherichia coli str. K-12 substr. MG1655
4 reactions and 4 genes.

- 2 Glyoxylate + H+ → CO2 + 2-Hydroxy-3-oxopropanoate in the cytosol. Glyoxalate carboligase (EC 4.1.1.47), encoded by gcl [b0507].
- ATP + (R)-Glycerate → H+ + ADP + 3-Phospho-D-glycerate in the cytosol. Glycerate kinase (EC 2.7.1.31), encoded by glxK [b0514].
- Glyoxylate + H+ + NADH → Glycolate + NAD+ in the cytosol. Glycolate dehydrogenase (NAD) (EC 1.1.1.26, 1.1.1.29, 1.1.1.79), encoded by ghrB [b3553] or ghrA [b1033].
- Glyoxylate + NADPH + H+ → Glycolate + NADP+ in the cytosol. Glycolate dehydrogenase (NADP) (EC 1.1.1.79), encoded by ghrA [b1033] or ghrB [b3553].

Genes: gcl, glxK, ghrB, ghrA